One subsystem of 999898.0 (lanl/friendlyNets), a genome-scale metabolic model of Peptococcaceae bacterium CEB3: 3 reactions.
The model file names no subsystems; reactions are grouped by the subsystem or pathway that their identifiers have in BiGG, VMH, KEGG or MetaCyc, so a group may be only a fragment of its pathway.

reaction | equation | compartment | EC | gene rule | PMID
rxn43975_c0 | ATP + Mevalonic acid -> (3R)-5-hydroxy-3-methyl-3-(phosphonatooxy)pentanoate + ADP + H+ | cytosol | 2.7.1.185 | - | -
(R)-mevalonate 3-phosphate 5-hosphotransferase | ATP + (3R)-5-hydroxy-3-methyl-3-(phosphonatooxy)pentanoate -> (3R)-3-methyl-3,5-bis(phosphonatooxy)pentanoate + ADP + H+ | cytosol | 2.7.1.186 | - | -
rxn41263_c0 | H+ + (3R)-3-methyl-3,5-bis(phosphonatooxy)pentanoate -> Isopentenyl phosphate + Phosphate + CO2 | cytosol | 4.1.1.110 | - | -

Subsystem: mevalonate pathway III (archaea)